One subsystem of SRR9220741.asm1 (Gibbons-Lab/2021_microbiome_course_data), a genome-scale metabolic model of an organism or community that the file does not name: 3 reactions and 3 genes.
The model file names no subsystems; reactions are grouped by the subsystem or pathway that their identifiers have in BiGG, VMH, KEGG or MetaCyc, so a group may be only a fragment of its pathway.

- 2-(alpha-Hydroxyethyl)thiamine diphosphate + Pyruvate -> (S)-2-Acetolactate + Thiamine diphosphate in the cytosol. Acetolactate synthase (step 2), encoded by k141_25_275 or k141_25_276.
- (S)-2-Aceto-2-hydroxybutanoate -> (R)-3-Hydroxy-3-methyl-2-oxopentanoate in the cytosol. Ketol-acid reductoisomerase, encoded by k141_25_105.
- (R)-3-Hydroxy-3-methyl-2-oxopentanoate + H+ + NADPH -> (R)-2,3-Dihydroxy-3-methylpentanoate + NADP+ in the cytosol. Ketol-acid reductoisomerase, (R)-2,3-Dihydroxy-3-methylpentanoate forming, encoded by k141_25_105.

Genes: k141_25_275, k141_25_276, k141_25_105

Subsystem: Amino acid metabolism: Valine, Leucine and Isoleucine biosynthesis